568814.3 (emmamglass/Bacterial_Pathogens_GENRE_Database): Starch and sucrose metabolism
Organism: Streptococcus suis BM407
19 reactions and 30 genes.
The model file names no subsystems; reactions are grouped by the subsystem or pathway that their identifiers have in BiGG, VMH, KEGG or MetaCyc, so a group may be only a fragment of its pathway.
The model names genes by KEGG entries, such as cfi:Celf_2981. These are probably homologs, not this organism's own genes.

- H2O => beta-D-Xylose in the cytosol. D-xylose xylohydrolase (EC 3.2.1.37), encoded by cfi:Celf_2981 or hol:HORIV_58920.
- Brachiose + H2O <=> beta-D-Glucose + ALPHA-D-GLUCOSE in the cytosol. Isomaltose 6-alpha-D-glucanohydrolase (EC 3.2.1.10), encoded by cbe:Cbei_0735.
- CELB + H2O <=> 2 beta-D-Glucose in the cytosol. Cellobiose Glucohydrolase (EC 3.2.1.21), encoded by blg:BIL_19840 or ssb:SSUBM407_1992 or noa:BKM31_32915 or ssb:SSUBM407_1994.
- Trehalose 6-phosphate + H2O <=> ALPHA-D-GLUCOSE + 6-O-phosphonato-alpha-D-glucopyranose in the cytosol. Alpha,Alpha-Trehalose-6-Phosphate Phosphoglucohydrolase (EC 3.2.1.122), encoded by ssb:SSUBM407_0207.
- H2O + Maltose <=> 2 ALPHA-D-GLUCOSE in the cytosol. maltose glucohydrolase (EC 3.2.1.20), encoded by laci:CW733_16145.
- H2O + Sucrose <=> FRUCTOSE + ALPHA-D-GLUCOSE in the cytosol. R06088 (EC 3.2.1.20, 3.2.1.26, 3.2.1.48), encoded by laci:CW733_16145 or ssb:SSUBM407_1692 or kpj:N559_3834 or ssb:SSUBM407_0620.
- ATP + FRUCTOSE <=> ADP + H+ + 6-O-phosphonato-beta-D-fructofuranose in the cytosol. Hexokinase (EC 2.7.1.1, 2.7.1.4), encoded by ssb:SSUBM407_1690.
- D-Glucoside + H2O <=> ROH + D-Glucose in the cytosol. D-Glucoside glucohydrolase (EC 3.2.1.21), encoded by blg:BIL_19840 or ssb:SSUBM407_1992 or noa:BKM31_32915 or ssb:SSUBM407_1994.
- Maltose <=> D-Glucose + Amylose in the cytosol. Glycoside Hydrolase Family 77 Protein, Located In Cytosol (EC 2.4.1.25), encoded by ssb:SSUBM407_0342 or ssb:SSUBM407_1979.
- Glucose-1-phosphate + Amylose <=> Starch + Phosphate in the cytosol. 1,4-alpha-D-Glucan:orthophosphate alpha-D-glucosyltransferase (EC 2.4.1.1), encoded by ssb:SSUBM407_1342 or ssb:SSUBM407_0343 or axl:AXY_17360 or ssb:SSUBM407_1985 or ssb:SSUBM407_0342 or ssb:SSUBM407_1979.
- H2O => beta-D-Glucose in the cytosol. 1,4-alpha-D-glucan glucohydrolase (EC 3.2.1.21, 3.2.1.3), encoded by blg:BIL_19840 or ssb:SSUBM407_1992 or noa:BKM31_32915 or ssb:SSUBM407_1994.
- Maltose + Protein N-pros-phosphohistidine <=> maltose-6-phosphate + Protein histidine in the cytosol. Protein-N(pai)-phosphohistidine:sugar N(pai)-phosphotransferase (EC 2.7.1.69), encoded by ssb:SSUBM407_0346.
- TRHL + Protein N-pros-phosphohistidine <=> Trehalose 6-phosphate + Protein histidine in the cytosol. rxn11965 (EC 2.7.1.69), encoded by ssb:SSUBM407_0208.
- Sucrose + Protein N-pros-phosphohistidine <=> 6-Phosphosucrose + Protein histidine in the cytosol. R06212 (EC 2.7.1.69), encoded by ssb:SSUBM407_1795 or ssb:SSUBM407_1691.
- H2O + 6-Phosphosucrose <=> D-glucose-6-phosphate + D-Fructose in the cytosol. Beta-Fructofuranosidase (EC 3.2.1.26), encoded by ssb:SSUBM407_1692 or kpj:N559_3834 or ssb:SSUBM407_0620.
- Phosphate + Sucrose <=> D-Fructose + Glucose-1-phosphate in the cytosol. Sucrose:Phosphate Alpha-D-Glucosyltransferase (EC 2.4.1.7), encoded by ssb:SSUBM407_1446.
- ATP + Glucose-1-phosphate => PPi + ADPglucose in the cytosol. Adenosine Diphosphate Glucose Pyrophosphorylase (EC 2.7.7.27), encoded by ssu:SSU05_1014 or ssb:SSUBM407_0908.
- UDP => UDP-glucose in the cytosol. UDP-glucose:glycogen 4-alpha-D-glucosyltransferase (EC 2.4.1.11, 2.4.1.12, 2.4.1.168), encoded by boz:DBV39_04070 or say:TPY_1410 or barb:AOA66_1581.
- beta-D-Glucose 1-phosphate <=> beta-D-Glucose 6-phosphate in the cytosol. beta-D-Glucose 1-phosphate 1,6-phosphomutase (EC 5.4.2.6), encoded by stw:Y1U_C0364.

Genes: cfi:Celf_2981, hol:HORIV_58920, ssb:SSUBM407_0207, cbe:Cbei_0735, blg:BIL_19840, ssb:SSUBM407_1992, noa:BKM31_32915, ssb:SSUBM407_1994, ssb:SSUBM407_1342, ssb:SSUBM407_0343, axl:AXY_17360, ssb:SSUBM407_1985, ssb:SSUBM407_0342, ssb:SSUBM407_1979, ssb:SSUBM407_0346, ssu:SSU05_1014, ssb:SSUBM407_0908, boz:DBV39_04070, say:TPY_1410, barb:AOA66_1581, laci:CW733_16145, ssb:SSUBM407_1692, kpj:N559_3834, ssb:SSUBM407_0620, ssb:SSUBM407_1690, ssb:SSUBM407_1446, ssb:SSUBM407_0208, ssb:SSUBM407_1795, ssb:SSUBM407_1691, stw:Y1U_C0364